['L-histidine exchange'] in an organism or community that the file does not name
Subsystem of Empty model structure (CompBtBs/COBRAxy), a genome-scale metabolic model of an organism or community that the file does not name. It holds 1 reaction.

Boundary reactions, extracellular, enters the system: histidinex.